1005039.0 (lanl/friendlyNets): Fatty acid elongation
Organism: Fimbriimonas ginsengisoli
12 reactions and 2 genes.
The model file names no subsystems; reactions are grouped by the subsystem or pathway that their identifiers have in BiGG, VMH, KEGG or MetaCyc, so a group may be only a fragment of its pathway.

- Acetyl-CoA + Hexanoyl-CoA <-> 3-Oxooctanoyl-CoA + CoA in the cytosol. Hexanoyl-CoA:acetyl-CoA C-acyltransferase (EC 2.3.1.16), encoded by MBI3721387.1.
- (S)-Hydroxydecanoyl-CoA <-> (2E)-Decenoyl-CoA + H2O in the cytosol. (S)-Hydroxydecanoyl-CoA hydro-lyase (EC 4.2.1.17, 4.2.1.74), encoded by MBI3721201.1.
- (S)-3-Hydroxydodecanoyl-CoA <-> (2E)-Dodecenoyl-CoA + H2O in the cytosol. (S)-3-Hydroxydodecanoyl-CoA hydro-lyase (EC 4.2.1.17, 4.2.1.74), encoded by MBI3721201.1.
- (S)-3-Hydroxyhexadecanoyl-CoA <-> (2E)-Hexadecenoyl-CoA + H2O in the cytosol. (S)-3-Hydroxyhexadecanoyl-CoA hydro-lyase (EC 4.2.1.17, 4.2.1.74), encoded by MBI3721201.1.
- Octanoyl-CoA + Acetyl-CoA <-> 3-Oxodecanoyl-CoA + CoA in the cytosol. Octanoyl-CoA:acetyl-CoA C-acyltransferase (EC 2.3.1.16), encoded by MBI3721387.1 or MBI3721387.1.
- Acetyl-CoA + Myristoyl-CoA <-> 3-Oxopalmitoyl-CoA + CoA in the cytosol. myristoyl-CoA:acetylCoA C-myristoyltransferase (EC 2.3.1.155, 2.3.1.16), encoded by MBI3721387.1.
- (S)-Hydroxyoctanoyl-CoA <-> (2E)-Octenoyl-CoA + H2O in the cytosol. (S)-Hydroxyoctanoyl-CoA hydro-lyase (EC 4.2.1.17, 4.2.1.74), encoded by MBI3721201.1.
- Decanoyl-CoA + Acetyl-CoA <-> 3-Oxododecanoyl-CoA + CoA in the cytosol. Decanoyl-CoA:acetyl-CoA C-acyltransferase (EC 2.3.1.16), encoded by MBI3721387.1 or MBI3721387.1.
- Butyryl-CoA + Acetyl-CoA <-> 3-Oxohexanoyl-CoA + CoA in the cytosol. butanoyl-CoA:acetyl-CoA C-butanoyltransferase (EC 2.3.1.16, 2.3.1.9), encoded by MBI3721387.1 or MBI3721387.1.
- (S)-3-Hydroxytetradecanoyl-CoA <-> (2E)-Tetradecenoyl-CoA + H2O in the cytosol. (S)-3-Hydroxytetradecanoyl-CoA hydro-lyase (EC 4.2.1.17, 4.2.1.74), encoded by MBI3721201.1.
- (S)-Hydroxyhexanoyl-CoA <-> (2E)-Hexenoyl-CoA + H2O in the cytosol. (S)-Hydroxyhexanoyl-CoA hydro-lyase (EC 4.2.1.-, 4.2.1.17, 4.2.1.74), encoded by MBI3721201.1.
- Lauroyl-CoA + Acetyl-CoA <-> 3-Oxotetradecanoyl-CoA + CoA in the cytosol. Lauroyl-CoA:acetyl-CoA C-acyltransferase (EC 2.3.1.16), encoded by MBI3721387.1 or MBI3721387.1.